Exchange and demand reactions in Eggerthella sp. CAG:298
Subsystem of 1262876.0 (lanl/friendlyNets), a genome-scale metabolic model of Eggerthella sp. CAG:298. It holds 73 reactions.

Boundary reactions, extracellular space, both ways: H+; Nitrite; L-methionine R-oxide; Pb; L-alanylglycine; ala-L-Thr-L; PPi; ala-L-glu-L; L-Proline; Na+; Cd2+; L-Glutamate; Cu2+; Cys-Gly; NH3; K+; Gly-Met; Phosphate; L-Methionine; ala-L-asp-L; Gly-Phe; GABA; D-Methionine; L-Aspartate; L-Alanine; Gly-Cys; Gly-Gln; Riboflavin; D-Alanine; Glycine; Molybdate; Fe2+; Formate; Gly-Tyr; Mn2+; Co2+; L-Methionine S-oxide; Cl-; Hg2+; Ala-Leu; gly-asp-L; Nitrate; gly-pro-L; Mg; Gly-Leu; BIOT; gly-glu-L; Ala-Gln; met-L-ala-L; gly-asn-L; Ala-His; H2O; fe3; O2; CO2.

Boundary reactions, cytosol, leaves the system: Biomass; glycogen(n-1); S-Adenosyl-4-methylthio-2-oxobutanoate.

Boundary reactions, extracellular space, enters the system: L-Lysine; Thiamin; Folate; Inosine; L-Tryptophan; GSH; Zn2+; Ca2+; 8-Amino-7-oxononanoate; Heme; Dephospho-CoA; Glycogen; Deoxyinosine; 1,2-Diacyl-sn-glycerol dioctadecanoyl.

Boundary reactions, extracellular space, leaves the system: 7-8-Diaminononanoate.